Lactobacillus murinus DSM 20452 = NBRC 14221 (Tjmoutinho/Lactobacillus): Galactose metabolism
Organism: Ligilactobacillus murinus DSM 20452 = NBRC 14221
20 reactions and 17 genes.
The model file names no subsystems; reactions are grouped by the subsystem or pathway that their identifiers have in BiGG, VMH, KEGG or MetaCyc, so a group may be only a fragment of its pathway.

- H2O + Galactinol <-> Galactose + L-Inositol in the cytosol. 3-O-alpha-D-Galactosyl-1D-myo-inositol galactohydrolase (EC 3.2.1.22), encoded by 1423772_._4_._peg_._1998.
- H2O + Epimelibiose <-> Galactose + D-Mannose in the cytosol. Epimelibiose galactohydrolase (EC 3.2.1.22), encoded by 1423772_._4_._peg_._1998.
- H2O + Melibiose <-> D-Glucose + Galactose in the cytosol. melibiose galactohydrolase (EC 3.2.1.22), encoded by 1423772_._4_._peg_._921 or 1423772_._4_._peg_._1998.
- H2O + Galactosylglycerol <-> Glycerol + Galactose in the cytosol. Galactosylglycerol galactohydrolase (EC 3.2.1.22), encoded by 1423772_._4_._peg_._1998.
- ATP + Galactose <-> ADP + H+ + D-Galactose 1-phosphate in the cytosol. ATP:D-galactose 1-phosphotransferase (EC 2.7.1.6), encoded by 1423772_._4_._peg_._919.
- UTP + D-Galactose 1-phosphate <-> PPi + UDP-galactose in the cytosol. UTP:alpha-D-galactose-1-phosphate uridylyltransferase (EC 2.7.7.10), encoded by 1423772_._4_._peg_._192 or 1423772_._4_._peg_._920.
- UDP-glucose <-> UDP-galactose in the cytosol. UDPglucose 4-epimerase (EC 5.1.3.2), encoded by 1423772_._4_._peg_._1462.
- UDP-galactose <-> UDP-D-galacto-1,4-furanose in the cytosol. UDP-D-galactopyranose furanomutase (EC 5.4.99.9), encoded by 1423772_._4_._peg_._613.
- H2O + Melibiitol <-> Galactose + Sorbitol in the cytosol. Melibiitol galactohydrolase (EC 3.2.1.22), encoded by 1423772_._4_._peg_._1998.
- H2O + Stachyose -> Galactose + Melitose in the cytosol. a-galactosidase (stachyose) (EC 3.2.1.22), encoded by 1423772_._4_._peg_._921 or 1423772_._4_._peg_._1998.
- H2O + Melitose -> Sucrose + Galactose in the cytosol. Raffinose galactohydrolase (EC 3.2.1.22), encoded by 1423772_._4_._peg_._921 or 1423772_._4_._peg_._1998.
- H2O + Sucrose -> D-Glucose + D-Fructose in the cytosol. sucrose glucohydrolase (EC 3.2.1.10, 3.2.1.20, 3.2.1.48), encoded by 1423772_._4_._peg_._1419.
- H2O + Lactose-6-phosphate -> beta-D-Glucose + 6-Phospho-D-galactose in the cytosol. Lactose 6-phosphate 6-phosphogalactohydrolase (EC 3.2.1.85), encoded by 1423772_._4_._peg_._1895.
- 6-Phospho-D-galactose <-> D-Tagatose 6-phosphate in the cytosol. D-Galactose 6-phosphate ketol-isomerase (EC 5.3.1.26), encoded by 1423772_._4_._peg_._1889 or 1423772_._4_._peg_._1890 or 1423772_._4_._peg_._1197.
- UTP + D-Tagatose 6-phosphate <-> UDP + H+ + D-Tagatose 1,6-biphosphate in the cytosol. UTP:D-Tagatose 6-phosphate 1-phosphotransferase (EC 2.7.1.11), encoded by 1423772_._4_._peg_._1319 or 1423772_._4_._peg_._1695.
- CTP + D-Tagatose 6-phosphate <-> H+ + CDP + D-Tagatose 1,6-biphosphate in the cytosol. CTP:D-Tagatose 6-phosphate 1-phosphotransferase (EC 2.7.1.11), encoded by 1423772_._4_._peg_._1319 or 1423772_._4_._peg_._1695.
- ATP + D-Tagatose 6-phosphate <-> ADP + H+ + D-Tagatose 1,6-biphosphate in the cytosol. ATP:D-tagatose-6-phosphate 1-phosphotransferase (EC 2.7.1.11, 2.7.1.144, 2.7.1.56), encoded by 1423772_._4_._peg_._1928 or 1423772_._4_._peg_._429 or (1423772_._4_._peg_._1319 or 1423772_._4_._peg_._1695) or 1423772_._4_._peg_._919.
- ITP + D-Tagatose 6-phosphate <-> H+ + IDP + D-Tagatose 1,6-biphosphate in the cytosol. ITP:D-Tagatose 6-phosphate 1-phosphotransferase (EC 2.7.1.11), encoded by 1423772_._4_._peg_._1319 or 1423772_._4_._peg_._1695.
- D-Tagatose 1,6-biphosphate <-> Glycerone-phosphate + Glyceraldehyde3-phosphate in the cytosol. D-tagatose 1,6-bisphosphate D-glyceraldehyde-3-phosphate-lyase (glycerone-phosphate-forming) (EC 4.1.2.40), encoded by 1423772_._4_._peg_._1891.
- H2O + Manninotriose -> Galactose + Melibiose in the cytosol. rxn03838 (EC 3.2.1.22), encoded by 1423772_._4_._peg_._921 or 1423772_._4_._peg_._1998.